Cardiolipin Biosynthesis CL(13:0/i-17:0/i-24:0/a-25:0) (SMP0198411)

Organism: Homo sapiens
Category: Metabolite Pathway / Metabolic

Summary
Cardiolipin (CL) is an important component of the inner mitochondrial membrane where it constitutes about 20% of the total lipid composition. It is essential for the optimal function of numerous enzymes that are involved in mitochondrial energy metabolism (Wikipedia). Cardiolipin biosynthesis occurs mainly in the mitochondria, but there also exists an alternative synthesis route for CDP-diacylglycerol that takes place in the endoplasmic reticulum. This second route may supplement this pathway. All membrane-localized enzymes are coloured dark green in the image. First, dihydroxyacetone phosphate (or glycerone phosphate) from glycolysis is used by the cytosolic enzyme glycerol-3-phosphate dehydrogenase [NAD(+)] to synthesize sn-glycerol 3-phosphate. Second, the mitochondrial outer membrane enzyme glycerol-3-phosphate acyltransferase esterifies an acyl-group to the sn-1 position of sn-glycerol 3-phosphate to form 1-acyl-sn-glycerol 3-phosphate (lysophosphatidic acid or LPA). Third, the enzyme 1-acyl-sn-glycerol-3-phosphate acyltransferase converts LPA into phosphatidic acid (PA or 1,2-diacyl-sn-glycerol 3-phosphate) by esterifying an acyl-group to the sn-2 position of the glycerol backbone. PA is then transferred to the inner mitochondrial membrane to continue cardiolipin synthesis. Fourth, magnesium-dependent phosphatidate cytidylyltransferase catalyzes the conversion of PA into CDP-diacylglycerol. Fifth, CDP-diacylglycerol--glycerol-3-phosphate 3-phosphatidyltransferase synthesizes phosphatidylglycerophosphate (PGP). Sixth, phosphatidylglycerophosphatase and protein-tyrosine phosphatase dephosphorylates PGP to form phosphatidylglycerol (PG). Last, cardiolipin synthase catalyzes the synthesis of cardiolipin by transferring a phosphatidyl group from a second CDP-diacylglycerol to PG. It requires a divalent metal cation cofactor.

Reactions among these elements
1. Dihydroxyacetone phosphate + NADH => Glycerol 3-phosphate + NAD; enzyme: Glycerol-3-phosphate dehydrogenase [NAD(+)], cytoplasmic (GPD1)

Proteins
Glycerol-3-phosphate dehydrogenase [NAD(+)], cytoplasmic (GPD1, P21695); 1-Acyl-sn-glycerol-3-phosphate acyltransferase epsilon (AGPAT5, Q9NUQ2); Phosphatidate cytidylyltransferase 2 (CDS2, O95674); CDP-diacylglycerol--glycerol-3-phosphate 3-phosphatidyltransferase, mitochondrial (PGS1, Q32NB8); Phosphatidylglycerophosphatase and protein-tyrosine phosphatase 1 (PTPMT1, Q8WUK0); Cardiolipin synthase (CRLS1, Q9UJA2); Glycerol-3-phosphate acyltransferase

Genes in the diagram
GPAM

Metabolites
CDP-DG(i-24:0/a-25:0); Coenzyme A; Cytidine monophosphate; Cytidine triphosphate; Dihydroxyacetone phosphate; Glycerol 3-phosphate; Hydrogen Ion; Isoheptadecanoyl-CoA; NAD; NADH; PG(16:0/16:0); Phosphate; Pyrophosphate; Tridecanoyl-CoA; Water

References
PMID 16678169, PMID 21173190, PMID 22409430, PMID 18238778, PMID 16460752, PMID 24549054, PMID 7772607, PMID 14702039, PMID 17974005